One subsystem of Path2Models BMID000000141984, a genome-scale metabolic model of Mycobacterium tuberculosis KZN 4207: 16 reactions and 23 genes.
The model assigns no subsystems; reactions are grouped by the KEGG pathway of their KEGG reaction, so a group may be only a fragment of its pathway. Arrows are two-way because the pipeline did not curate directions.

1. 6-phospho-D-gluconate:NADP+ 2-oxidoreductase (decarboxylating), EC 1.1.1.-, 1.1.1.44
   CO(2) + D-ribulose 5-phosphate(2-) + NADPH <=> 6-phosphonatooxy-D-gluconate + NADP(+)  (intracellular)
   Genes: TBSG_02161 or TBSG_02876 or MetaCyc_GH4Y_2191_MONOMER or MetaCyc_GH4Y_2913_MONOMER

2. D-glucose-6-phosphate:NADP+ 1-oxidoreductase, EC 1.1.1.49
   H(+) + 6-O-phosphono-D-glucono-1,5-lactone + NADPH <=> NADP(+) + beta-D-glucose 6-phosphate(2-)  (intracellular)
   Genes: TBSG_02546 or TBSG_02877 or MetaCyc_GH4Y_2578_MONOMER or MetaCyc_GH4Y_2914_MONOMER

3. Isocitrate:NADP+ oxidoreductase (decarboxylating), EC 1.1.1.42
   CO(2) + 2-oxoglutarate + NADPH <=> NADP(+) + isocitrate(3-)  (intracellular)
   Genes: TBSG_00066 or TBSG_03411

4. glutathione:NADP+ oxidoreductase, EC 1.6.4.2, 1.8.1.7
   H(+) + glutathione disulfide(2-) + NADPH <=> NADP(+) + 2 glutathione  (intracellular)
   Genes: TBSG_01126

5. glutathione gamma-glutamylaminopeptidase, EC 2.3.2.2, 3.4.11.4, 3.4.19.13
   H2O + glutathione <=> L-cysteinylglycine + L-glutamate  (intracellular)
   Genes: TBSG_00793 or TBSG_01591

6. L-cysteinylglycine dipeptidase, EC 3.4.11.1, 3.4.11.2, 3.4.11.23, 3.4.13.-, 3.4.13.18, 3.4.13.3
   H2O + L-cysteinylglycine <=> glycine + L-cysteine zwitterion  (intracellular)
   Genes: TBSG_01516 or TBSG_01779 or MetaCyc_GH4Y_1808_MONOMER

7. L-glutamate:L-cysteine gamma-ligase (ADP-forming), EC 6.3.2.2
   H(+) + L-gamma-glutamyl-L-cysteinate(1-) + ADP + phosphate <=> ATP + L-cysteine zwitterion + L-glutamate  (intracellular)
   Genes: TBSG_03771 or MetaCyc_GH4Y_3815_MONOMER

8. (5-Glutamyl)-peptide:amino-acid 5-glutamyltransferase, EC 2.3.2.2
   H2O + R-S-Glutathione <=> H(+) + R-S-Cysteinylglycine + L-glutamate  (intracellular)
   Genes: TBSG_00793 or TBSG_01591

9. R04951, EC 3.4.11.1, 3.4.11.2, 3.4.11.23, 3.4.13.-
   H2O + R-S-Cysteinylglycine <=> S-alkyl-L-cysteine + glycine  (intracellular)
   Genes: TBSG_01516 or TBSG_01779

10. gamma-L-glutamyl-L-cysteine:glycine ligase (ADP-forming), EC 6.3.2.3
   H(+) + glutathione + ADP + phosphate <=> glycine + ATP + L-gamma-glutamyl-L-cysteinate(1-)  (intracellular)

11. 5-oxo-L-proline amidohydrolase (ATP-hydrolysing), EC 3.5.2.9
   2 H2O + ATP + 5-oxo-L-prolinate <=> H(+) + ADP + L-glutamate + phosphate  (intracellular)
   Genes: TBSG_00272 or MetaCyc_GH4Y_275_MONOMER

12. glutathione:L-amino-acid 5-glutamyltransferase, EC 2.3.2.2
   H(+) + an L-amino acid + glutathione <=> 5-L-glutamyl amino acid + L-cysteinylglycine  (intracellular)
   Genes: TBSG_00793 or TBSG_01591 or MetaCyc_GH4Y_1617_MONOMER

13. (5-L-Glutamyl)-L-amino-acid 5-glutamyltransferase (cyclizing), EC 2.3.2.4
   H(+) + an L-amino acid + 5-oxo-L-prolinate <=> 5-L-glutamyl amino acid  (intracellular)

14. S-adenosylmethioninamine:spermidine 3-aminopropyltransferase, EC 2.5.1.16, 2.5.1.22
   H(+) + 5'-S-methyl-5'-thioadenosine + spermine(4+) <=> spermidine(3+) + S-adenosylmethioninaminium  (intracellular)
   Genes: TBSG_01381

15. S-adenosylmethioninamine:putrescine 3-aminopropyltransferase, EC 2.5.1.16
   H(+) + spermidine(3+) + 5'-S-methyl-5'-thioadenosine <=> putrescine + S-adenosylmethioninaminium  (intracellular)
   Genes: TBSG_01381 or MetaCyc_GH4Y_1402_MONOMER

16. S-adenosylmethioninamine:cadaverine 3-aminopropyltransferase, EC 2.5.1.16
   H(+) + 5'-S-methyl-5'-thioadenosine + aminopropylcadaverine <=> S-adenosylmethioninaminium + cadaverine  (intracellular)
   Genes: TBSG_01381

Subsystem: Glutathione metabolism